Organism: Yersinia pseudotuberculosis YPIII
Category: Metabolite Pathway / Metabolic
Propagated by homology from SMP0000829

## Summary
Serine biosynthesis is a major metabolic pathway in E. coli. Its end product, serine, is not only used in protein synthesis, but also as a precursor for the biosynthesis of glycine, cysteine, tryptophan, and phospholipids. In addition, it directly or indirectly serves as a source of one-carbon units for the biosynthesis of various compounds. The biosynthesis of serine starts with 3-phosphoglyceric acid being metabolized by a NAD driven D-3-phosphoglycerate dehydrogenase / α-ketoglutarate reductase resulting in the release of a NADH, a hydrogen ion and a phosphohydroxypyruvic acid. The latter compound then interacts with an L-glutamic acid through a 3-phosphoserine aminotransferase / phosphohydroxythreonine aminotransferase resulting in oxoglutaric acid and DL-D-phosphoserine. The DL-D-phosphoserine can also be imported into the cytoplasm through a phosphonate ABC transporter. The DL-D-phosphoserine is dephosphorylated by interacting with a water molecule through a phosphoserine phosphatase resulting in the release of a phosphate and an L-serine L-serine is then metabolized by being dehydrated through either a L-serine dehydratase 2 or a L-serine dehydratase 1 resulting in the release of a water molecule, a hydrogen ion and a 2-aminoacrylic acid. The latter compound is an isomer of a 2-iminopropanoate which reacts spontaneously with a water molecule and a hydrogen ion resulting in the release of Ammonium and pyruvic acid. Pyruvic acid then interacts with a coenzyme A through a NAD driven pyruvate dehydrogenase complex resulting in the release of a NADH, a carbon dioxide and an acetyl-CoA.

Pathway: Serine Biosynthesis and Metabolism (SMP0398992)